One subsystem of Model Exported from COBRA Toolbox (emilpaulitz/PCM), a genome-scale metabolic model of Arabidopsis thaliana: 4 reactions and 2 genes.

1. (S)-malate:NAD+ oxidoreductase, EC 1.1.1.37
   Malate + NAD+ + 0.0024909 prot_Q9SN86 -> NADH + Oxaloacetate + H+, proton  (chloroplast)
   Genes: MDH [At3g47520]

2. (S)-malate:NAD+ oxidoreductase (reversible), EC 1.1.1.37
   NADH + Oxaloacetate + H+, proton + 0.00258718 prot_Q9SN86 -> Malate + NAD+  (chloroplast)
   Genes: MDH [At3g47520]

3. (S)-malate:NADP+ oxidoreductase, EC 1.1.1.82
   NADP+ + Malate + 0.00882968 prot_Q8H1E2 -> NADPH + Oxaloacetate + H+, proton  (chloroplast)
   Genes: AT5G58330 [At5g58330]

4. (S)-malate:NADP+ oxidoreductase (reversible), EC 1.1.1.82
   NADPH + Oxaloacetate + H+, proton + 0.00882968 prot_Q8H1E2 -> NADP+ + Malate  (chloroplast)
   Genes: AT5G58330 [At5g58330]

Subsystem: MetaCyc:malate-oxaloacetate shuttle II